Pseudomonas_aeruginosa_BLD14_SEED_model (liaochen1988/Source_code_for_Pseudomonas_Metabolomics_Paper): Transport
Organism: Pseudomonas aeruginosa
105 reactions and 140 genes.
The model file names no subsystems; reactions are grouped by the subsystem or pathway that their identifiers have in BiGG, VMH, KEGG or MetaCyc, so a group may be only a fragment of its pathway.

1. Transport of dicarboxylates extracellular, EC 2.A.56.-.-
   H+ [extracellular_0] + Fumarate [extracellular_0] ⇌ H+ [cytosol_0] + Fumarate [cytosol_0]
   Genes: (fig|287.6640.peg.4881 or fig|287.6640.peg.6157) or fig|287.6640.peg.132

2. Urea transport via facilitate diffusion
   Urea [extracellular_0] ⇌ Urea [cytosol_0]
   Genes: fig|287.6640.peg.4246 or fig|287.6640.peg.1728

3. hydrogenase (ubiquinone-8: 2 protons), EC 1.18.99.1
   2 H+ [cytosol_0] + H2 [cytosol_0] + Ubiquinone-8 [cytosol_0] → 2 H+ [extracellular_0] + Ubiquinol-8 [cytosol_0]
   Genes: unknown genes and fig|287.6640.peg.1115 and unknown genes

4. Transport of succinate extracellular, EC 2.A.56.-.-
   Succinate [extracellular_0] + H+ [extracellular_0] ⇌ Succinate [cytosol_0] + H+ [cytosol_0]
   Genes: (fig|287.6640.peg.4881 or fig|287.6640.peg.6157) or fig|287.6640.peg.132

5. L-methionine R-oxide transport via ABC system
   H2O [cytosol_0] + ATP [cytosol_0] + L-methionine R-oxide [extracellular_0] → ADP [cytosol_0] + Phosphate [cytosol_0] + H+ [cytosol_0] + L-methionine R-oxide [cytosol_0]
   Genes: (fig|287.6640.peg.3195 or fig|287.6640.peg.1113 or fig|287.6640.peg.6540) and (fig|287.6640.peg.6539 or fig|287.6640.peg.3193) and unknown gene

6. Lead (Pb+2) ABC transporter
   H2O [cytosol_0] + ATP [cytosol_0] + Pb [cytosol_0] → ADP [cytosol_0] + Phosphate [cytosol_0] + H+ [cytosol_0] + Pb [extracellular_0]
   Genes: fig|287.6640.peg.2379 or fig|287.6640.peg.1126 or fig|287.6640.peg.1391 or fig|287.6640.peg.2358 or fig|287.6640.peg.2350

7. glycine transport in/out via proton symport, EC 2.A.3.1.-
   Glycine [extracellular_0] + H+ [extracellular_0] ⇌ Glycine [cytosol_0] + H+ [cytosol_0]
   Genes: fig|287.6640.peg.243

8. phosphate ABC transporter permease protein
   PPi [cytosol_0] + H+ [cytosol_0] → PPi [extracellular_0] + H+ [extracellular_0]
   Genes: fig|287.6640.peg.6201 or (fig|287.6640.peg.515 or fig|287.6640.peg.5157)

9. salicin transport via PEP:Pyr PTS
   Phosphoenolpyruvate [cytosol_0] + Salicin [extracellular_0] ⇌ Pyruvate [cytosol_0] + Salicin-6P [cytosol_0]
   Genes: unknown genes and (fig|287.6640.peg.1525 or fig|287.6640.peg.1317) and unknown gene

10. D-glucosamine transport via PEP:Pyr PTS
   Phosphoenolpyruvate [cytosol_0] + GLUM [extracellular_0] ⇌ Pyruvate [cytosol_0] + D-Glucosamine phosphate [cytosol_0]
   Genes: unknown gene and (fig|287.6640.peg.1317 or fig|287.6640.peg.1525)

11. D-fructose transport via PEP:Pyr PTS
   Phosphoenolpyruvate [cytosol_0] + D-Fructose [extracellular_0] ⇌ Pyruvate [cytosol_0] + D-fructose-1-phosphate [cytosol_0]
   Genes: fig|287.6640.peg.1527 and fig|287.6640.peg.1527 and (fig|287.6640.peg.1525 or fig|287.6640.peg.1317) and unknown gene and fig|287.6640.peg.1525

12. mannitol transport via PEP:Pyr PTS
   Phosphoenolpyruvate [cytosol_0] + D-Mannitol [extracellular_0] ⇌ Pyruvate [cytosol_0] + D-mannitol-1-phosphate [cytosol_0]
   Genes: (fig|287.6640.peg.1317 or fig|287.6640.peg.1525) and unknown genes

13. maltose transport via PEP:Pyr PTS
   Phosphoenolpyruvate [cytosol_0] + Maltose [extracellular_0] ⇌ Pyruvate [cytosol_0] + maltose-6-phosphate [cytosol_0]
   Genes: unknown genes and (fig|287.6640.peg.1525 or fig|287.6640.peg.1317)

14. sucrose transport via PEP:Pyr PTS
   Phosphoenolpyruvate [cytosol_0] + Sucrose [extracellular_0] ⇌ Pyruvate [cytosol_0] + 6-Phosphosucrose [cytosol_0]
   Genes: unknown genes and (fig|287.6640.peg.1525 or fig|287.6640.peg.1317) and unknown gene

15. Galactitol transport via PEP:Pyr PTS
   Phosphoenolpyruvate [cytosol_0] + Dulcose [extracellular_0] ⇌ Pyruvate [cytosol_0] + Galactitol 1-phosphate [cytosol_0]
   Genes: unknown genes and (fig|287.6640.peg.1525 or fig|287.6640.peg.1317) and unknown gene

16. N-Acetyl-D-glucosamine transport via PEP:Pyr PTS
   Phosphoenolpyruvate [cytosol_0] + N-Acetyl-D-glucosamine [extracellular_0] ⇌ Pyruvate [cytosol_0] + N-Acetyl-D-glucosamine 6-phosphate [cytosol_0]
   Genes: unknown gene and fig|287.6640.peg.1316 and (fig|287.6640.peg.1317 or fig|287.6640.peg.1525) and fig|287.6640.peg.1316

17. arbutin transport via PEP:Pyr PTS
   Phosphoenolpyruvate [cytosol_0] + Ursin [extracellular_0] ⇌ Pyruvate [cytosol_0] + Arbutin-6P [cytosol_0]
   Genes: unknown gene and (fig|287.6640.peg.1525 or fig|287.6640.peg.1317) and unknown genes

18. D-sorbitol transport via PEP:Pyr PTS
   Phosphoenolpyruvate [cytosol_0] + Sorbitol [extracellular_0] ⇌ Pyruvate [cytosol_0] + Sorbitol 6-phosphate [cytosol_0]
   Genes: unknown genes and (fig|287.6640.peg.1317 or fig|287.6640.peg.1525) and unknown genes

19. D-mannose transport via PEP:Pyr PTS
   Phosphoenolpyruvate [cytosol_0] + D-Mannose [extracellular_0] ⇌ Pyruvate [cytosol_0] + D-mannose-6-phosphate [cytosol_0]
   Genes: unknown genes and (fig|287.6640.peg.1525 or fig|287.6640.peg.1317)

20. D glucose transport via PEP Pyr PTS
   D-Glucose [extracellular_0] + Phosphoenolpyruvate [cytosol_0] ⇌ Pyruvate [cytosol_0] + D-glucose-6-phosphate [cytosol_0]
   Genes: (fig|287.6640.peg.1525 or fig|287.6640.peg.1317) and unknown genes

21. trehalose transport via PEP:Pyr PTS
   Phosphoenolpyruvate [cytosol_0] + TRHL [extracellular_0] ⇌ Pyruvate [cytosol_0] + Trehalose 6-phosphate [cytosol_0]
   Genes: (fig|287.6640.peg.1525 or fig|287.6640.peg.1317) and unknown genes

22. Cadmium translocating P type ATPase, EC 3.6.3.3, 3.6.3.46, 3.A.3.-.-
   H2O [cytosol_0] + ATP [cytosol_0] + Cd2+ [cytosol_0] → ADP [cytosol_0] + Phosphate [cytosol_0] + H+ [cytosol_0] + Cd2+ [extracellular_0]
   Genes: fig|287.6640.peg.1391 or fig|287.6640.peg.1126 or fig|287.6640.peg.2379 or fig|287.6640.peg.2350 or fig|287.6640.peg.2358

23. Cob(1)alamin transport via ABC system, EC 3.6.3.33
   H2O [cytosol_0] + ATP [cytosol_0] + Cbl [extracellular_0] → ADP [cytosol_0] + Phosphate [cytosol_0] + H+ [cytosol_0] + Cbl [cytosol_0]
   Genes: unknown genes and (fig|287.6640.peg.498 or fig|287.6640.peg.4476)

24. H2Ot5
   H2O [cytosol_0] → H2O [extracellular_0]
   Genes: unknown gene

25. Naglutamate symport
   L-Glutamate [extracellular_0] + Na+ [extracellular_0] ⇌ L-Glutamate [cytosol_0] + Na+ [cytosol_0]
   Genes: fig|287.6640.peg.1928

26. Glucose dehydrogenase (ubiquinone-8 as acceptor)
   H2O [cytosol_0] + D-Glucose [cytosol_0] + Ubiquinone-8 [extracellular_0] → H+ [cytosol_0] + GLCN [cytosol_0] + Ubiquinol-8 [extracellular_0]
   Genes: fig|287.6640.peg.4642 or fig|287.6640.peg.3257

27. glycerol-3-phosphate transport in via proton symport
   H+ [extracellular_0] + Glycerol-3-phosphate [extracellular_0] ⇌ H+ [cytosol_0] + Glycerol-3-phosphate [cytosol_0]
   Genes: fig|287.6640.peg.4168 or fig|287.6640.peg.6230

28. NAD(P) transhydrogenase, EC 1.6.1.1
   NADH [cytosol_0] + NADP [cytosol_0] + 2 H+ [extracellular_0] ⇌ NAD [cytosol_0] + NADPH [cytosol_0] + 2 H+ [cytosol_0]
   Genes: (fig|287.6640.peg.216 and unknown gene) or fig|287.6640.peg.2155

29. transport of (r)-3-hydroxybutanoate [extraorganism-cytosol](passive)
   (R)-3-Hydroxybutanoate [extracellular_0] ⇌ (R)-3-Hydroxybutanoate [cytosol_0]
   Genes: fig|287.6640.peg.3611

30. Ammonia transport via diffusion
   NH3 [extracellular_0] ⇌ NH3 [cytosol_0]
   Genes: fig|287.6640.peg.6286 or fig|287.6640.peg.2106

31. arginine/ornithine antiporter
   L-Arginine [extracellular_0] + Ornithine [cytosol_0] ⇌ L-Arginine [cytosol_0] + Ornithine [extracellular_0]
   Genes: fig|287.6640.peg.6161

32. ARGt2
   L-Arginine [extracellular_0] + H+ [extracellular_0] ⇌ L-Arginine [cytosol_0] + H+ [cytosol_0]
   Genes: fig|287.6640.peg.5894

33. hexanesulfonate transport via ABC system
   H2O [cytosol_0] + ATP [cytosol_0] + hexanesulfonate [extracellular_0] → ADP [cytosol_0] + Phosphate [cytosol_0] + H+ [cytosol_0] + hexanesulfonate [cytosol_0]
   Genes: unknown gene and (fig|287.6640.peg.2746 or fig|287.6640.peg.2743 or fig|287.6640.peg.2747 or fig|287.6640.peg.203) and (fig|287.6640.peg.201 or fig|287.6640.peg.1640)

34. transport of malonate [extraorganism-cytosol](secondary symport)
   Malonate [extracellular_0] + Na+ [extracellular_0] ⇌ Malonate [cytosol_0] + Na+ [cytosol_0]
   Genes: fig|287.6640.peg.236 and fig|287.6640.peg.237

35. NMN permease
   Nicotinamide ribonucleotide [extracellular_0] ⇌ Nicotinamide ribonucleotide [cytosol_0]
   Genes: fig|287.6640.peg.3660

36. Proline specific permease
   H+ [extracellular_0] + GABA [extracellular_0] ⇌ H+ [cytosol_0] + GABA [cytosol_0]
   Genes: fig|287.6640.peg.143

37. nonpolar amino acid transporting ATPase, EC 3.6.3.22
   H2O [cytosol_0] + ATP [cytosol_0] + L-Methionine [extracellular_0] → ADP [cytosol_0] + Phosphate [cytosol_0] + L-Methionine [cytosol_0] + H+ [cytosol_0]
   Genes: unknown gene and (fig|287.6640.peg.1113 or fig|287.6640.peg.3195 or fig|287.6640.peg.6540) and (fig|287.6640.peg.6539 or fig|287.6640.peg.3193)

38. cytochrome oxidase bo3 (ubiquinol-8: 2.5 protons)
   0.5 O2 [cytosol_0] + 2.5 H+ [cytosol_0] + Ubiquinol-8 [cytosol_0] → H2O [cytosol_0] + 2.5 H+ [extracellular_0] + Ubiquinone-8 [cytosol_0]
   Genes: fig|287.6640.peg.4428 or fig|287.6640.peg.4426 or fig|287.6640.peg.4425 or fig|287.6640.peg.4427 or (fig|287.6640.peg.1116 and fig|287.6640.peg.1115) or unknown genes and fig|287.6640.peg.4153) or unknown genes and fig|287.6640.peg.5301 and unknown genes

39. zinc transport via ABC system, EC 3.A.1.15.-, 7.2.2.s
   H2O [cytosol_0] + ATP [cytosol_0] + Zn2+ [extracellular_0] → ADP [cytosol_0] + Phosphate [cytosol_0] + Zn2+ [cytosol_0] + H+ [cytosol_0]
   Genes: fig|287.6640.peg.6535 and unknown genes

40. Hexadecanoate transport via proton symport
   H+ [extracellular_0] + Palmitate [extracellular_0] ⇌ H+ [cytosol_0] + Palmitate [cytosol_0]
   Genes: fig|287.6640.peg.3963 or fig|287.6640.peg.5467 or fig|287.6640.peg.4459

41. ATP phosphohydrolase polar amino acid importing, EC 3.6.3.21
   H2O [cytosol_0] + ATP [cytosol_0] + L-Histidine [extracellular_0] → ADP [cytosol_0] + Phosphate [cytosol_0] + H+ [cytosol_0] + L-Histidine [cytosol_0]
   Genes: fig|287.6640.peg.2229 or fig|287.6640.peg.2227 or fig|287.6640.peg.2228

42. ethanesulfonate transport via ABC system
   H2O [cytosol_0] + ATP [cytosol_0] + ethanesulfonate [extracellular_0] → ADP [cytosol_0] + Phosphate [cytosol_0] + H+ [cytosol_0] + ethanesulfonate [cytosol_0]
   Genes: unknown gene and (fig|287.6640.peg.2746 or fig|287.6640.peg.2747 or fig|287.6640.peg.203 or fig|287.6640.peg.2743) and (fig|287.6640.peg.201 or fig|287.6640.peg.1640)

43. ATP phosphohydrolase taurine importing, EC 3.6.3.36, 3.A.1.17.-
   H2O [cytosol_0] + ATP [cytosol_0] + Taurine [extracellular_0] → ADP [cytosol_0] + Phosphate [cytosol_0] + H+ [cytosol_0] + Taurine [cytosol_0]
   Genes: (fig|287.6640.peg.2747 or fig|287.6640.peg.203 or fig|287.6640.peg.2743 or fig|287.6640.peg.2746) and (fig|287.6640.peg.201 or fig|287.6640.peg.1640) and unknown gene

44. D serine transport via proton symport, EC 2.A.3.1.-
   H+ [extracellular_0] + D-Serine [extracellular_0] ⇌ H+ [cytosol_0] + D-Serine [cytosol_0]
   Genes: fig|287.6640.peg.243

45. spermidine transport via ABC system, EC 3.6.3.31
   H2O [cytosol_0] + ATP [cytosol_0] + Spermidine [extracellular_0] → ADP [cytosol_0] + Phosphate [cytosol_0] + H+ [cytosol_0] + Spermidine [cytosol_0]
   Genes: fig|287.6640.peg.350 and unknown gene and fig|287.6640.peg.349 and unknown genes and fig|287.6640.peg.348 and unknown gene

46. SERt2, EC 2.A.42.-.-
   L-Serine [extracellular_0] + H+ [extracellular_0] ⇌ L-Serine [cytosol_0] + H+ [cytosol_0]
   Genes: fig|287.6640.peg.243

47. D methionine transport via ABC system, EC 7.4.2.j
   H2O [cytosol_0] + ATP [cytosol_0] + D-Methionine [extracellular_0] → ADP [cytosol_0] + Phosphate [cytosol_0] + H+ [cytosol_0] + D-Methionine [cytosol_0]
   Genes: (fig|287.6640.peg.3193 or fig|287.6640.peg.6539) and (fig|287.6640.peg.3195 or fig|287.6640.peg.1113 or fig|287.6640.peg.6540) and unknown gene

48. formate dehydrogenase (quinone-8: 2 protons), EC 1.2.2.1
   Formate [cytosol_0] + 3 H+ [cytosol_0] + Ubiquinone-8 [cytosol_0] → CO2 [cytosol_0] + 2 H+ [extracellular_0] + Ubiquinol-8 [cytosol_0]
   Genes: unknown genes and fig|287.6640.peg.5716 and fig|287.6640.peg.5715 and unknown gene and fig|287.6640.peg.5714

49. L-alanine transport in via proton symport
   L-Alanine [extracellular_0] + H+ [extracellular_0] ⇌ L-Alanine [cytosol_0] + H+ [cytosol_0]
   Genes: fig|287.6640.peg.3297 or fig|287.6640.peg.3298

50. putrescine transport via ABC system, EC 3.6.3.31
   H2O [cytosol_0] + ATP [cytosol_0] + Putrescine [extracellular_0] → ADP [cytosol_0] + Phosphate [cytosol_0] + H+ [cytosol_0] + Putrescine [cytosol_0]
   Genes: unknown gene and fig|287.6640.peg.348 and unknown genes and fig|287.6640.peg.349 and unknown gene and fig|287.6640.peg.350

51. Xanthine ion-coupled transport, EC 2.A.40.-.-
   H+ [extracellular_0] + XAN [extracellular_0] ⇌ H+ [cytosol_0] + XAN [cytosol_0]
   Genes: fig|287.6640.peg.182

52. NADH dehydrogenase (ubiquinone-8 & 3.5 protons), EC 1.6.5.3
   NADH [cytosol_0] + 4.5 H+ [cytosol_0] + Ubiquinone-8 [cytosol_0] ⇌ NAD [cytosol_0] + 3.5 H+ [extracellular_0] + Ubiquinol-8 [cytosol_0]
   Genes: fig|287.6640.peg.2692 and fig|287.6640.peg.2696 and fig|287.6640.peg.2693 and fig|287.6640.peg.2697 and fig|287.6640.peg.2698 and fig|287.6640.peg.2695 and fig|287.6640.peg.2699 and fig|287.6640.peg.2702 and fig|287.6640.peg.2703 and fig|287.6640.peg.2694 and (fig|287.6640.peg.2700 or fig|287.6640.peg.2701) and fig|287.6640.peg.2703 and fig|287.6640.peg.2704 and (fig|287.6640.peg.3739 or fig|287.6640.peg.2705)

53. allantoin transport in via proton symport
   H+ [extracellular_0] + Allantoin [extracellular_0] ⇌ H+ [cytosol_0] + Allantoin [cytosol_0]
   Genes: fig|287.6640.peg.509

54. D alanine transport via proton symport, EC 2.A.3.1.-
   H+ [extracellular_0] + D-Alanine [extracellular_0] ⇌ H+ [cytosol_0] + D-Alanine [cytosol_0]
   Genes: fig|287.6640.peg.243 or (fig|287.6640.peg.3297 or fig|287.6640.peg.3298) or (fig|287.6640.peg.243 and unknown gene)

55. cytosine transport in via proton symport
   H+ [extracellular_0] + Cytosine [extracellular_0] ⇌ H+ [cytosol_0] + Cytosine [cytosol_0]
   Genes: (fig|287.6640.peg.502 and unknown gene) or fig|287.6640.peg.509

56. K importing ATPase, EC 3.6.3.10, 3.6.3.12, 7.2.2.d
   H2O [cytosol_0] + ATP [cytosol_0] + K+ [extracellular_0] → ADP [cytosol_0] + Phosphate [cytosol_0] + H+ [cytosol_0] + K+ [cytosol_0]
   Genes: fig|287.6640.peg.4100 or fig|287.6640.peg.4101 or fig|287.6640.peg.4099

57. Thiamine transporter
   H+ [extracellular_0] + Thiamin [extracellular_0] ⇌ H+ [cytosol_0] + Thiamin [cytosol_0]
   Genes: fig|287.6640.peg.509

58. L-lactate reversible transport via proton symport
   H+ [extracellular_0] + L-Lactate [extracellular_0] ⇌ H+ [cytosol_0] + L-Lactate [cytosol_0]
   Genes: fig|287.6640.peg.5673

59. Isethionate transport via ABC system
   H2O [cytosol_0] + ATP [cytosol_0] + Isethionate [extracellular_0] → ADP [cytosol_0] + Phosphate [cytosol_0] + H+ [cytosol_0] + Isethionate [cytosol_0]
   Genes: (fig|287.6640.peg.201 or fig|287.6640.peg.1640) and (fig|287.6640.peg.2746 or fig|287.6640.peg.2747 or fig|287.6640.peg.203 or fig|287.6640.peg.2743) and unknown gene

60. butanesulfonate transport via ABC system
   H2O [cytosol_0] + ATP [cytosol_0] + butanesulfonate [extracellular_0] → ADP [cytosol_0] + Phosphate [cytosol_0] + H+ [cytosol_0] + butanesulfonate [cytosol_0]
   Genes: (fig|287.6640.peg.2746 or fig|287.6640.peg.2743 or fig|287.6640.peg.2747 or fig|287.6640.peg.203) and (fig|287.6640.peg.1640 or fig|287.6640.peg.201) and unknown gene

61. Inorganic phosphate transporter, EC 2.A.20.-.-
   Phosphate [cytosol_0] + H+ [cytosol_0] → Phosphate [extracellular_0] + H+ [extracellular_0]
   Genes: fig|287.6640.peg.6201 or (fig|287.6640.peg.515 or fig|287.6640.peg.5157)

62. L-tryptophan transport in via proton symport, EC 2.A.3.1.-
   L-Tryptophan [extracellular_0] + H+ [extracellular_0] ⇌ L-Tryptophan [cytosol_0] + H+ [cytosol_0]
   Genes: fig|287.6640.peg.6465 or (fig|287.6640.peg.2146 or fig|287.6640.peg.4900)

63. sulfate transporting ATPase, EC 3.6.3.25
   H2O [cytosol_0] + ATP [cytosol_0] + Sulfate [extracellular_0] → ADP [cytosol_0] + Phosphate [cytosol_0] + Sulfate [cytosol_0] + H+ [cytosol_0]
   Genes: fig|287.6640.peg.327 and fig|287.6640.peg.328 and fig|287.6640.peg.329 and fig|287.6640.peg.326

64. sulfate transport in via proton symport, EC 2.A.53.-.-
   Sulfate [extracellular_0] + H+ [extracellular_0] ⇌ Sulfate [cytosol_0] + H+ [cytosol_0]
   Genes: fig|287.6640.peg.2962 or fig|287.6640.peg.29 or fig|287.6640.peg.2784

65. ATP phosphohydrolase ferric ion transporting, EC 3.6.3.30, 7.2.2.e
   H2O [cytosol_0] + ATP [cytosol_0] + fe3 [extracellular_0] → ADP [cytosol_0] + Phosphate [cytosol_0] + H+ [cytosol_0] + fe3 [cytosol_0]
   Genes: unknown gene

66. Proton sodium antiport
   H+ [cytosol_0] + Na+ [extracellular_0] ⇌ H+ [extracellular_0] + Na+ [cytosol_0]
   Genes: fig|287.6640.peg.1339 or (fig|287.6640.peg.2798 or fig|287.6640.peg.2785) or fig|287.6640.peg.1421 or (fig|287.6640.peg.1421 and unknown gene)

67. Nitrate reductase (Menaquinol-8)
   2 H+ [cytosol_0] + Nitrate [cytosol_0] + Menaquinol 8 [cytosol_0] ⇌ H2O [cytosol_0] + 2 H+ [extracellular_0] + Nitrite [cytosol_0] + Menaquinone 8 [cytosol_0]
   Genes: fig|287.6640.peg.3945 or (fig|287.6640.peg.1177 and fig|287.6640.peg.1174 and fig|287.6640.peg.1175 and fig|287.6640.peg.1176)

68. Tetradecanoate transport via proton symport
   H+ [extracellular_0] + Myristic acid [extracellular_0] ⇌ H+ [cytosol_0] + Myristic acid [cytosol_0]
   Genes: fig|287.6640.peg.5467 or fig|287.6640.peg.3963 or fig|287.6640.peg.4459

69. manganese transport in via proton symport, EC 2.A.55.-.-
   Mn2+ [extracellular_0] + H+ [extracellular_0] → Mn2+ [cytosol_0] + H+ [cytosol_0]
   Genes: fig|287.6640.peg.5203 or fig|287.6640.peg.4960

70. cobalt transport in/out via permease (no H+)
   Co2+ [cytosol_0] ⇌ Co2+ [extracellular_0]
   Genes: fig|287.6640.peg.3749 or fig|287.6640.peg.3953 or fig|287.6640.peg.6266

71. Nitrate reductase (Ubiquinol-8), EC 1.7.99.4
   2 H+ [cytosol_0] + Nitrate [cytosol_0] + Ubiquinol-8 [cytosol_0] → H2O [cytosol_0] + 2 H+ [extracellular_0] + Nitrite [cytosol_0] + Ubiquinone-8 [cytosol_0]
   Genes: (fig|287.6640.peg.1177 and fig|287.6640.peg.1174 and fig|287.6640.peg.1175 and fig|287.6640.peg.1176) or (unknown gene and fig|287.6640.peg.4576 and unknown gene and fig|287.6640.peg.4575)

72. L-methionine S-oxide transport via ABC system
   H2O [cytosol_0] + ATP [cytosol_0] + L-Methionine S-oxide [extracellular_0] → ADP [cytosol_0] + Phosphate [cytosol_0] + H+ [cytosol_0] + L-Methionine S-oxide [cytosol_0]
   Genes: (fig|287.6640.peg.6539 or fig|287.6640.peg.3193) and (fig|287.6640.peg.6540 or fig|287.6640.peg.1113 or fig|287.6640.peg.3195) and unknown gene

73. Mercury (Hg+2) ABC transporter
   H2O [cytosol_0] + ATP [cytosol_0] + Hg2+ [cytosol_0] → ADP [cytosol_0] + Phosphate [cytosol_0] + H+ [cytosol_0] + Hg2+ [extracellular_0]
   Genes: fig|287.6640.peg.2358 or fig|287.6640.peg.2350 or fig|287.6640.peg.2379 or fig|287.6640.peg.1391 or fig|287.6640.peg.1126

74. ethanolamine transport in/out via proton symport, EC 2.A.3.5.-
   H+ [extracellular_0] + Aminoethanol [extracellular_0] ⇌ H+ [cytosol_0] + Aminoethanol [cytosol_0]
   Genes: fig|287.6640.peg.1010

75. cysteate transport via ABC system
   H2O [cytosol_0] + ATP [cytosol_0] + L-Cysteate [extracellular_0] → ADP [cytosol_0] + Phosphate [cytosol_0] + H+ [cytosol_0] + L-Cysteate [cytosol_0]
   Genes: unknown gene and (fig|287.6640.peg.201 or fig|287.6640.peg.1640) and (fig|287.6640.peg.2746 or fig|287.6640.peg.2747 or fig|287.6640.peg.203 or fig|287.6640.peg.2743)

76. phosphate transport inout via three Na symporter, EC 2.A.58.-.-
   Phosphate [extracellular_0] + 3 Na+ [extracellular_0] ⇌ Phosphate [cytosol_0] + 3 Na+ [cytosol_0]
   Genes: fig|287.6640.peg.5727 or fig|287.6640.peg.6508

77. MOPS transport via ABC system
   H2O [cytosol_0] + ATP [cytosol_0] + MOPS [extracellular_0] → ADP [cytosol_0] + Phosphate [cytosol_0] + H+ [cytosol_0] + MOPS [cytosol_0]
   Genes: (fig|287.6640.peg.203 or fig|287.6640.peg.2747 or fig|287.6640.peg.2743 or fig|287.6640.peg.2746) and (fig|287.6640.peg.1640 or fig|287.6640.peg.201) and unknown gene

78. cytochrome oxidase bd (menaquinol-8: 2 protons)
   0.5 O2 [cytosol_0] + 2 H+ [cytosol_0] + Menaquinol 8 [cytosol_0] → H2O [cytosol_0] + 2 H+ [extracellular_0] + Menaquinone 8 [cytosol_0]
   Genes: fig|287.6640.peg.4428 or fig|287.6640.peg.1115 or fig|287.6640.peg.5301 or fig|287.6640.peg.4426 or fig|287.6640.peg.1116 or fig|287.6640.peg.4153 or fig|287.6640.peg.4425 or fig|287.6640.peg.4427

79. Hypoxanthine ion-coupled transport
   H+ [extracellular_0] + HYXN [extracellular_0] ⇌ H+ [cytosol_0] + HYXN [cytosol_0]
   Genes: fig|287.6640.peg.4222 or fig|287.6640.peg.5620

80. sulfoacetate transport via ABC system
   H2O [cytosol_0] + ATP [cytosol_0] + Sulfoacetate [extracellular_0] → ADP [cytosol_0] + Phosphate [cytosol_0] + H+ [cytosol_0] + Sulfoacetate [cytosol_0]
   Genes: (fig|287.6640.peg.201 or fig|287.6640.peg.1640) and (fig|287.6640.peg.2746 or fig|287.6640.peg.2747 or fig|287.6640.peg.2743 or fig|287.6640.peg.203) and unknown gene

81. cytochrome-c oxidase (H+/e- = 2), EC 1.9.3.1
   0.5 O2 [cytosol_0] + 6 H+ [cytosol_0] + 2 Cytochrome c2+ [cytosol_0] ⇌ H2O [cytosol_0] + 4 H+ [extracellular_0] + 2 Cytochrome c3+ [cytosol_0]
   Genes: fig|287.6640.peg.119 and fig|287.6640.peg.118 and fig|287.6640.peg.121 and unknown gene

82. thiosulfate transport via ABC system, EC 3.6.3.25, 7.3.2.d
   H2O [cytosol_0] + ATP [cytosol_0] + H2S2O3 [extracellular_0] → ADP [cytosol_0] + Phosphate [cytosol_0] + H+ [cytosol_0] + H2S2O3 [cytosol_0]
   Genes: fig|287.6640.peg.329 or fig|287.6640.peg.326

83. TYRt6, EC 2.A.3.1.-
   H+ [extracellular_0] + L-Tyrosine [extracellular_0] ⇌ H+ [cytosol_0] + L-Tyrosine [cytosol_0]
   Genes: fig|287.6640.peg.4900 or fig|287.6640.peg.2146

84. O2 transport via diffusion
   O2 [extracellular_0] ⇌ O2 [cytosol_0]
   Genes: unknown gene

85. choline transport via proton symport
   H+ [extracellular_0] + Choline [extracellular_0] ⇌ H+ [cytosol_0] + Choline [cytosol_0]
   Genes: fig|287.6640.peg.6404 or fig|287.6640.peg.1111

86. methanesulfonate transport via ABC system
   H2O [cytosol_0] + ATP [cytosol_0] + methanesulfonate [extracellular_0] → ADP [cytosol_0] + Phosphate [cytosol_0] + H+ [cytosol_0] + methanesulfonate [cytosol_0]
   Genes: unknown gene and (fig|287.6640.peg.2747 or fig|287.6640.peg.203 or fig|287.6640.peg.2743 or fig|287.6640.peg.2746) and (fig|287.6640.peg.201 or fig|287.6640.peg.1640)

87. Uracil permease, EC 2.A.40.-.-
   H+ [extracellular_0] + Uracil [extracellular_0] ⇌ H+ [cytosol_0] + Uracil [cytosol_0]
   Genes: fig|287.6640.peg.509 or fig|287.6640.peg.5534

88. Octadecanoate transport via proton symport
   H+ [extracellular_0] + ocdca [extracellular_0] ⇌ H+ [cytosol_0] + ocdca [cytosol_0]
   Genes: fig|287.6640.peg.5467 or fig|287.6640.peg.3963 or fig|287.6640.peg.4459

89. Potassium uptake, EC 1.A.1.-.-
   K+ [extracellular_0] ⇌ K+ [cytosol_0]
   Genes: fig|287.6640.peg.6056 or fig|287.6640.peg.4337

90. PHEt6, EC 2.A.3.1.-
   L-Phenylalanine [extracellular_0] + H+ [extracellular_0] ⇌ L-Phenylalanine [cytosol_0] + H+ [cytosol_0]
   Genes: unknown gene and (fig|287.6640.peg.4900 or fig|287.6640.peg.2146)

91. Maltose permease MAL31, EC 2.A.56.-.-
   H+ [extracellular_0] + L-Malate [extracellular_0] ⇌ H+ [cytosol_0] + L-Malate [cytosol_0]
   Genes: fig|287.6640.peg.132

92. CO2 transporter via diffusion
   CO2 [extracellular_0] ⇌ CO2 [cytosol_0]
   Genes: unknown gene

93. chlorideion transport out via diffusion
   Cl- [extracellular_0] → Cl- [cytosol_0]
   Genes: unknown gene

94. calcium transport in/out via proton antiporter, EC 2.A.19.-.-
   H+ [cytosol_0] + Ca2+ [extracellular_0] → Ca2+ [cytosol_0] + H+ [extracellular_0]
   Genes: unknown gene

95. transport of 4-hydroxybenzyl alcohol [extraorganism-cytosol](passive)
   4-Hydroxy-benzylalcohol [cytosol_0] → 4-Hydroxy-benzylalcohol [extracellular_0]
   Genes: unknown gene

96. NaProline L symporter
   L-Proline [extracellular_0] + Na+ [extracellular_0] ⇌ L-Proline [cytosol_0] + Na+ [cytosol_0]
   Genes: fig|287.6640.peg.4988

97. EX_pro_L_e
   L-Proline [cytosol_0] ⇌ L-Proline [extracellular_0]
   Genes: fig|287.6640.peg.6399

98. L-proline transport in via proton symport
   H+ [extracellular_0] + L-Proline [extracellular_0] ⇌ H+ [cytosol_0] + L-Proline [cytosol_0]
   Genes: fig|287.6640.peg.6399

99. Lysine/Cadaverine antiporter
   L-Lysine [extracellular_0] + H+ [extracellular_0] + Cadaverine [cytosol_0] ⇌ L-Lysine [cytosol_0] + H+ [cytosol_0] + Cadaverine [extracellular_0]
   Genes: fig|287.6640.peg.3809

100. L-lysine reversible transport via proton symport
   L-Lysine [extracellular_0] + H+ [extracellular_0] ⇌ L-Lysine [cytosol_0] + H+ [cytosol_0]
   Genes: fig|287.6640.peg.5513

101. L lysine transport out via proton antiport reversible
   L-Lysine [cytosol_0] + H+ [extracellular_0] ⇌ L-Lysine [extracellular_0] + H+ [cytosol_0]
   Genes: fig|287.6640.peg.2627 or fig|287.6640.peg.2237 or fig|287.6640.peg.882 or fig|287.6640.peg.1416

102. Copper transport via ABC system
   H2O [cytosol_0] + ATP [cytosol_0] + Cu2+ [extracellular_0] → ADP [cytosol_0] + Phosphate [cytosol_0] + Cu2+ [cytosol_0] + H+ [cytosol_0]
   Genes: fig|287.6640.peg.2358 or fig|287.6640.peg.4191 or fig|287.6640.peg.2350 or fig|287.6640.peg.2379 or fig|287.6640.peg.1391 or fig|287.6640.peg.1126

103. Copper transporting ATPase, EC 3.6.3.-, 3.6.3.4, 3.A.3.-.-
   H2O [cytosol_0] + ATP [cytosol_0] + Cu2+ [cytosol_0] → ADP [cytosol_0] + Phosphate [cytosol_0] + Cu2+ [extracellular_0] + H+ [cytosol_0]
   Genes: fig|287.6640.peg.2379 or fig|287.6640.peg.1391 or fig|287.6640.peg.1126 or fig|287.6640.peg.2358 or fig|287.6640.peg.4191 or fig|287.6640.peg.2350

104. Mg2 importing ATPase, EC 3.6.3.2, 7.2.2.m
   H2O [cytosol_0] + ATP [cytosol_0] + Mg [extracellular_0] → ADP [cytosol_0] + Phosphate [cytosol_0] + H+ [cytosol_0] + Mg [cytosol_0]
   Genes: unknown gene

105. magnesium transport in/out via permease (no H+), EC 1.A.35.-.-
   Mg [cytosol_0] ⇌ Mg [extracellular_0]
   Genes: fig|287.6640.peg.6266 or fig|287.6640.peg.3749 or fig|287.6640.peg.3953

Genes: fig|287.6640.peg.4881, fig|287.6640.peg.6157, fig|287.6640.peg.132, fig|287.6640.peg.4246, fig|287.6640.peg.1728, fig|287.6640.peg.1115, fig|287.6640.peg.3195, fig|287.6640.peg.1113, fig|287.6640.peg.6540, fig|287.6640.peg.6539, fig|287.6640.peg.3193, fig|287.6640.peg.2379, fig|287.6640.peg.1126, fig|287.6640.peg.1391, fig|287.6640.peg.2358, fig|287.6640.peg.2350, fig|287.6640.peg.243, fig|287.6640.peg.6201, fig|287.6640.peg.515, fig|287.6640.peg.5157, fig|287.6640.peg.1525, fig|287.6640.peg.1317, fig|287.6640.peg.4988, fig|287.6640.peg.498, fig|287.6640.peg.4476, fig|287.6640.peg.3809, fig|287.6640.peg.1527, fig|287.6640.peg.1928, fig|287.6640.peg.4642, fig|287.6640.peg.3257, fig|287.6640.peg.4191, fig|287.6640.peg.4168, fig|287.6640.peg.6230, fig|287.6640.peg.216, fig|287.6640.peg.2155, fig|287.6640.peg.3611, fig|287.6640.peg.6286, fig|287.6640.peg.2106, fig|287.6640.peg.6161, fig|287.6640.peg.2746, fig|287.6640.peg.2743, fig|287.6640.peg.2747, fig|287.6640.peg.203, fig|287.6640.peg.201, fig|287.6640.peg.1640, fig|287.6640.peg.236, fig|287.6640.peg.237, fig|287.6640.peg.3660, fig|287.6640.peg.143, fig|287.6640.peg.4428, fig|287.6640.peg.4426, fig|287.6640.peg.4425, fig|287.6640.peg.4427, fig|287.6640.peg.1116, fig|287.6640.peg.4153, fig|287.6640.peg.5301, fig|287.6640.peg.6535, fig|287.6640.peg.3963, fig|287.6640.peg.5467, fig|287.6640.peg.4459, fig|287.6640.peg.2229, fig|287.6640.peg.2227, fig|287.6640.peg.2228, fig|287.6640.peg.350, fig|287.6640.peg.349, fig|287.6640.peg.348, fig|287.6640.peg.5894, fig|287.6640.peg.1316, fig|287.6640.peg.5716, fig|287.6640.peg.5715, fig|287.6640.peg.5714, fig|287.6640.peg.3297, fig|287.6640.peg.3298, fig|287.6640.peg.182, fig|287.6640.peg.2692, fig|287.6640.peg.2696, fig|287.6640.peg.2693, fig|287.6640.peg.2697, fig|287.6640.peg.2698, fig|287.6640.peg.2695, fig|287.6640.peg.2699, fig|287.6640.peg.2702, fig|287.6640.peg.2703, fig|287.6640.peg.2694, fig|287.6640.peg.2700, fig|287.6640.peg.2701, fig|287.6640.peg.2704, fig|287.6640.peg.3739, fig|287.6640.peg.2705, fig|287.6640.peg.509, fig|287.6640.peg.502, fig|287.6640.peg.4100, fig|287.6640.peg.4101, fig|287.6640.peg.4099, fig|287.6640.peg.5673, fig|287.6640.peg.5513, fig|287.6640.peg.6465, fig|287.6640.peg.2146, fig|287.6640.peg.4900, fig|287.6640.peg.327, fig|287.6640.peg.328, fig|287.6640.peg.329, fig|287.6640.peg.326, fig|287.6640.peg.6399, fig|287.6640.peg.1339, fig|287.6640.peg.2798, fig|287.6640.peg.2785, fig|287.6640.peg.1421, fig|287.6640.peg.3945, fig|287.6640.peg.1177, fig|287.6640.peg.1174, fig|287.6640.peg.1175, fig|287.6640.peg.1176, fig|287.6640.peg.5203, fig|287.6640.peg.4960, fig|287.6640.peg.3749, fig|287.6640.peg.3953, fig|287.6640.peg.6266, fig|287.6640.peg.4576, fig|287.6640.peg.4575, fig|287.6640.peg.1010, fig|287.6640.peg.5727, fig|287.6640.peg.6508, fig|287.6640.peg.4222, fig|287.6640.peg.5620, fig|287.6640.peg.2962, fig|287.6640.peg.29, fig|287.6640.peg.2784, fig|287.6640.peg.119, fig|287.6640.peg.118, fig|287.6640.peg.121, fig|287.6640.peg.6404, fig|287.6640.peg.1111, fig|287.6640.peg.5534, fig|287.6640.peg.6056, fig|287.6640.peg.4337, fig|287.6640.peg.2627, fig|287.6640.peg.2237, fig|287.6640.peg.882, fig|287.6640.peg.1416